Protein export - Ehrlichia chaffeensis West Paces
KEGG pathway echp03060
Organism: Ehrlichia chaffeensis West Paces (Prokaryotes > Bacteria > Alphaproteobacteria > Ehrlichia)
Derived from the reference map by orthology, which does not show that the pathway is active here.
Class: Genetic Information Processing > Folding, sorting and degradation

[Genes]
secY (ECHWP_0363): preprotein translocase, SecY subunit [K03076]
secE (ECHWP_0839): preprotein translocase, SecE subunit [K03073]
secG (ECHWP_0896): preprotein translocase, SecG subunit [K03075]
secD (ECHWP_0074): protein-export membrane protein SecD [K03072]
secF (ECHWP_0964): protein-export membrane protein SecF [K03074]
yajC (ECHWP_0150): preprotein translocase, YajC subunit [K03210]
yidC (ECHWP_0688): membrane protein insertase, YidC/Oxa1 family [K03217]
secA (ECHWP_0038): preprotein translocase, SecA subunit [K03070; EC 7.4.2.8]
secB (ECHWP_0194): protein-export chaperone SecB [K03071]
ffh (ECHWP_0406): signal recognition particle protein [K03106; EC 3.6.5.4]
ftsY (ECHWP_0069): signal recognition particle-docking protein FtsY [K03110]
tatA (ECHWP_0744): twin arginine-targeting translocase, TatA/E family protein [K03116]
tatC (ECHWP_0489): twin arginine-targeting protein translocase TatC [K03118]
lepB (ECHWP_0605): signal peptidase I [K03100; EC 3.4.21.89]
lspA (ECHWP_0112): signal peptidase II [K03101; EC 3.4.23.36]
